P1_A2 (Mvgnu/glyclact): Folate Metabolism
Organism: an organism or community that the file does not name
8 reactions and 10 genes.
The model file names no subsystems; reactions are grouped by the subsystem or pathway that their identifiers have in BiGG, VMH, KEGG or MetaCyc, so a group may be only a fragment of its pathway.

1. Glycolaldehyde dehydrogenase, EC 1.2.1.21
   Glycolaldehyde + H2O + Nicotinamide adenine dinucleotide => Glycolate + 2 H+ + Nicotinamide adenine dinucleotide - reduced  (cytosol)
   Genes: AJJDEDNH_02763

2. Aminomethyltransferase, EC 2.1.2.10
   5-Formyltetrahydrofolate + H+ => H2O + 5,10-Methenyltetrahydrofolate  (cytosol)
   Genes: AJJDEDNH_04070

3. Methenyltetrahydrofolate cyclohydrolase, EC 1.5.1.15, 3.5.4.9
   H2O + 5,10-Methenyltetrahydrofolate <=> 10-Formyltetrahydrofolate + H+  (cytosol)
   Genes: AJJDEDNH_01221

4. Formyltetrahydrofolate deformylase, EC 3.5.1.10
   10-Formyltetrahydrofolate + H2O => Formate + H+ + 5,6,7,8-Tetrahydrofolate  (cytosol)
   Genes: AJJDEDNH_02898

5. Glycine Cleavage System, EC 1.4.4.2, 1.8.1.4, 2.1.2.10
   Glycine + Nicotinamide adenine dinucleotide + 5,6,7,8-Tetrahydrofolate => CO2 + 5,10-Methylenetetrahydrofolate + Nicotinamide adenine dinucleotide - reduced + Ammonium  (cytosol)
   Genes: AJJDEDNH_01747 or (AJJDEDNH_01747 and AJJDEDNH_04077 and AJJDEDNH_04078 and AJJDEDNH_04079)

6. Methylenetetrahydrofolate dehydrogenase (NADP), EC 1.5.1.5
   5,10-Methylenetetrahydrofolate + Nicotinamide adenine dinucleotide phosphate <=> 5,10-Methenyltetrahydrofolate + Nicotinamide adenine dinucleotide phosphate - reduced  (cytosol)
   Genes: AJJDEDNH_01221

7. Tetrahydrofolate aminomethyltransferase, EC 2.1.2.10
   H2O + 5,10-Methenyltetrahydrofolate => 5-Formyltetrahydrofolate + H+  (cytosol)
   Genes: AJJDEDNH_03960

8. 5,10-methylenetetrahydrofolate reductase (NADH), EC 1.5.1.20
   2 H+ + 5,10-Methylenetetrahydrofolate + Nicotinamide adenine dinucleotide - reduced => 5-Methyltetrahydrofolate + Nicotinamide adenine dinucleotide  (cytosol)
   Genes: AJJDEDNH_04185